One subsystem of AGORA2 Enterococcus faecalis TX1341, a genome-scale metabolic model of Enterococcus faecalis TX1341, version 2.01: 24 reactions and 40 genes.

- 5-Deoxyadenosine + H2O => 5-deoxyribose + Adenine in the cytosol. 5-deoxyadenosine nuclosidase, no gene assigned.
- S-Adenosyl-L-methionine + H+ => S-Adenosylmethioninamine + CO2 in the cytosol. Adenosylmethionine Decarboxylase (EC 4.1.1.50), no gene assigned. Rhea 15984; KEGG R00178; MetaNetX MNXR95455.
- agmatinium(2+) + H2O => N-Carbamoylputrescine + Ammonium in the cytosol. Agmantine deiminase (EC 3.5.3.12), encoded by WP_002363185.1 or HMPREF9517_RS15455. MetaNetX MNXR81576.
- L-arginine + H2O => L-citrulline + Ammonium in the cytosol. Arginine deiminase (EC 3.5.3.6), encoded by (WP_002410400.1 or HMPREF9517_RS09210) or (HMPREF9517_RS09210 or WP_002410400.1). MetaNetX MNXR81722.
- ATP + CO2 + Ammonium <=> ADP + Carbamoyl phosphate + 2 H+ in the cytosol. Carbamate kinase (EC 2.7.2.2), encoded by WP_002367131.1 or HMPREF9517_RS15450 or HMPREF9517_RS07085 or HMPREF9517_RS09220 or WP_002363186.1 or HMPREF9517_RS11230. MetaNetX MNXR81878.
- N(2)-acetyl-L-ornithine + Carbamoyl phosphate => N-Acetyl-L-citrulline + phosphate in the cytosol. N-acetylornithine carbamoyltransferase (EC 2.1.3.9), encoded by HMPREF9517_RS05790 or WP_002363962.1. MetaNetX MNXR8742.
- 2-Oxoglutarate + erythro-4-hydroxy-L-glutamate(1-) => 4-hydroxy-2-oxoglutarate(2-) + L-glutamate in the cytosol. L-Erythro-4-Hydroxyglutamate:2-Oxoglutarate Aminotransferase (EC 2.6.1.1), encoded by HMPREF9517_RS09265 or WP_002355768.1 or HMPREF9517_RS10645 or HMPREF9517_RS17980 or WP_002359774.1. MetaNetX MNXR33771.
- 4-hydroxy-2-oxoglutarate(2-) <=> glyoxylate + Pyruvate in the cytosol. 2-dehydro-3-deoxy-phosphogluconate aldolase (EC 4.1.2.14), encoded by ((HMPREF9517_RS14345 or HMPREF9517_RS11405) and (WP_002359031.1 or HMPREF9517_RS14345 or HMPREF9517_RS11405)) or (WP_002359031.1 or HMPREF9517_RS14345 or HMPREF9517_RS11405). MetaNetX MNXR1487.
- ATP + L-glutamate => ADP + L-Glutamate 5-phosphate in the cytosol. glutamate 5-kinase (EC 2.7.2.11), encoded by 749514.3.1046.peg. MetaNetX MNXR32778.
- L-Glutamate 5-phosphate + H+ + NADPH <=> L-Glutamate 5-semialdehyde + NADP+ + phosphate in the cytosol. Glutamate-5-semialdehyde dehydrogenase, reversible (EC 1.2.1.41), encoded by 749514.3.1045.peg. MetaNetX MNXR2454.
- N(2)-acetyl-L-ornithine + L-glutamate <=> N-acetyl-L-glutamate(2-) + Ornithine in the cytosol. ornithine transacetylase (EC 2.3.1.35), encoded by 749514.3.2130_17.peg or 749514.3.692_17.peg. MetaNetX MNXR32051.
- 4-Aminobutanoate + L-arginine <=> 4-Guanidinobutanoate + Ornithine in the cytosol. L-Arginine:glycine amidinotransferase, encoded by HMPREF9517_RS08100.
- 4-Guanidinobutanoate + H2O <=> 4-Aminobutanoate + Urea in the cytosol. 4-Guanidinobutanoate amidinohydrolase, encoded by HMPREF9517_RS11195 or HMPREF9517_RS04680 or HMPREF9517_RS04675 or HMPREF9517_RS11250.
- Ornithine => Ammonium + L-proline in the cytosol. ornithine cyclodeaminase (EC 4.3.1.12), encoded by 749514.3.1116.peg. MetaNetX MNXR83536.
- NADP+ + L-proline <=> 1-Pyrroline-5-carboxylate + 2 H+ + NADPH in the cytosol. L-ProlineNADP+ 5-oxidoreductase (EC 1.5.1.2), encoded by WP_002362189.1 or HMPREF9517_RS17735 or WP_002363318.1 or HMPREF9517_RS10305. MetaNetX MNXR7299.
- NAD+ + L-proline => 1-Pyrroline-5-carboxylate + 2 H+ + NADH in the cytosol. L-ProlineNAD+ 5-Oxidoreductase (EC 1.5.1.2, 1.5.99.8), encoded by HMPREF9517_RS10305 or WP_002363318.1 or WP_002362189.1 or HMPREF9517_RS17735. Rhea 14108; KEGG R01248; MetaNetX MNXR102303.
- 2-Oxoglutarate + Ornithine => L-Glutamate 5-semialdehyde + L-glutamate in the cytosol. ornithine transaminase (EC 2.6.1.13), no gene assigned. MetaNetX MNXR32050.
- gamma-glutamyl-gamma-butyraldehyde + H2O + NADP+ <=> gamma-glutamyl-gamma aminobutyric acid + 2 H+ + NADPH in the cytosol. gamma-glutamyl-gamma aminobutyric acid dehydrogenase (EC 1.2.1.-), encoded by HMPREF9517_RS17325 or WP_002360553.1. MetaNetX MNXR2598.
- gamma-glutamyl-gamma-butyraldehyde + H2O + NAD+ <=> gamma-glutamyl-gamma aminobutyric acid + 2 H+ + NADH in the cytosol. Gamma-glutamyl-gamma aminobutyric acid dehydrogenase, NAD (EC 1.2.1.-), encoded by WP_002360553.1 or HMPREF9517_RS17325. MetaNetX MNXR85589.
- Glutathionylspermidine + H2O => Reduced glutathione + Spermidine in the cytosol. Glutathionylspermidine amidase (EC 3.5.1.78), encoded by WP_002389547.1. MetaNetX MNXR2822.
- Putrescine + Spermidine <=> trimethylenediaminium + Homospermidine in the cytosol. Spermidine:putrescine 4-aminobutyltransferase, encoded by WP_002410684.1 or WP_033658715.1.
- 2 Putrescine <=> Homospermidine + Ammonium in the cytosol. Putrescine:putrescine 4-aminobutyltransferase (ammonia-forming), encoded by WP_002410684.1 or WP_033658715.1.
- 5-Methylthioadenosine + H2O => 5-Methylthio-D-ribose + Adenine in the cytosol. methylthioadenosine nucleosidase (EC 3.2.2.16), encoded by HMPREF9517_RS06520 and HMPREF9517_RS06520. MetaNetX MNXR3638.
- 2 H2O + 2 H+ + N2-Succinyl-L-arginine => CO2 + 2 Ammonium + N2-Succinyl-L-ornithine in the cytosol. Succinylarginine dihydrolase (EC 2.6.1.69), encoded by HMPREF9517_RS09210 or WP_002410400.1. MetaNetX MNXR84149.

Genes: HMPREF9517_RS11195, HMPREF9517_RS04680, HMPREF9517_RS04675, HMPREF9517_RS11250, HMPREF9517_RS05790, WP_002363962.1, WP_002363185.1, HMPREF9517_RS15455, HMPREF9517_RS08100, WP_002410400.1, HMPREF9517_RS09210, WP_002367131.1, HMPREF9517_RS15450, HMPREF9517_RS07085, HMPREF9517_RS09220, WP_002363186.1, HMPREF9517_RS11230, HMPREF9517_RS14345, HMPREF9517_RS11405, WP_002359031.1, HMPREF9517_RS09265, WP_002355768.1, HMPREF9517_RS10645, HMPREF9517_RS17980, WP_002359774.1, 749514.3.1045.peg, HMPREF9517_RS17325, WP_002360553.1, 749514.3.1046.peg, WP_002389547.1, HMPREF9517_RS06520, 749514.3.1116.peg, 749514.3.2130_17.peg, 749514.3.692_17.peg, WP_002362189.1, HMPREF9517_RS17735, WP_002363318.1, HMPREF9517_RS10305, WP_002410684.1, WP_033658715.1

Subsystem: Arginine and proline metabolism